Aromatic Compound degradation in Clostridium chauvoei JF4335
Subsystem of EMBL GEMs Clostridium chauvoei JF4335, a genome-scale metabolic model of Clostridium chauvoei JF4335. It holds 5 reactions and 1 gene.
The model file names no subsystems; reactions are grouped by the subsystem or pathway that their identifiers have in BiGG, VMH, KEGG or MetaCyc, so a group may be only a fragment of its pathway.

- Coenzyme A + 4 H+ + O-Succinylbenzoyl-CoA ⇌ Succinyl-CoA + Benzoyl-CoA in the cytosol. Benzoylsuccinyl-CoA thiolase, no gene assigned.
- Nicotinamide adenine dinucleotide + Benzyl alcohol ⇌ H+ + Nicotinamide adenine dinucleotide - reduced + Benzaldehyde in the cytosol. Benzyl alcohol dehydrogenase (EC 1.1.1.90), no gene assigned.
- H2O + Nicotinamide adenine dinucleotide + Benzaldehyde → 2 H+ + Nicotinamide adenine dinucleotide - reduced + Benzoate in the cytosol. Benzaldehyde dehydrogenase (EC 1.2.1.29), encoded by BTM20_RS01005 [WP_021876910_1].
- ATP + Coenzyme A + 4 H+ + Benzoate → AMP + Diphosphate + Benzoyl-CoA in the cytosol. Benzoate CoA ligase (EC 6.2.1.25), no gene assigned.
- H2O + Nicotinamide adenine dinucleotide + 4-Hydroxybenzaldehyde → 4-Hydroxybenzoate + 2 H+ + Nicotinamide adenine dinucleotide - reduced in the cytosol. VNDH 2 (EC 1.2.1.64), encoded by BTM20_RS01005 [WP_021876910_1].